Histidine metabolism in Aerococcus viridans ATCC 11563
Subsystem of AGORA2 Aerococcus viridans ATCC 11563, a genome-scale metabolic model of Aerococcus viridans ATCC 11563, version 2.01. It holds 10 reactions and 10 genes.

- ATP + 5-Phospho-alpha-D-ribose 1-diphosphate -> Diphosphate + 1-(5-Phosphoribosyl)-ATP in the cytosol. ATP phosphoribosyltransferase (EC 2.4.2.17), encoded by 655812.3.655_1.peg or 655812.3.656_2.peg.
- Water + 1-(5-Phosphoribosyl)-ATP -> proton + Diphosphate + 1-(5-Phosphoribosyl)-AMP in the cytosol. phosphoribosyl-ATP pyrophosphatase (EC 3.6.1.31), encoded by 655812.3.649_5_4.peg.
- Water + 1-(5-Phosphoribosyl)-AMP -> 1-(5-Phosphoribosyl)-5-[(5-phosphoribosylamino)methylideneamino]imidazole-4-carboxamide in the cytosol. phosphoribosyl-AMP cyclohydrolase (EC 3.5.4.19), encoded by 655812.3.649_5_4.peg.
- 1-(5-Phosphoribosyl)-5-[(5-phosphoribosylamino)methylideneamino]imidazole-4-carboxamide <-> 5-[(5-phospho-1-deoxyribulos-1-ylamino)methylideneamino]-1-(5-phosphoribosyl)imidazole-4-carboxamide in the cytosol. 1-(5-phosphoribosyl)-5-[(5-phosphoribosylamino)methylideneamino)imidazole-4-carboxamide isomerase (EC 5.3.1.16), encoded by 655812.3.651_6.peg.
- N-Formimidoyl-L-glutamate + Water + proton -> Formamide + L-glutamate in the cytosol. formimidoylglutamase (EC 3.5.3.8), encoded by g.2789.peg.1479 or g.2789.peg.1107.
- Water + L-Histidinol + 2 Nicotinamide adenine dinucleotide -> 3 proton + L-histidine + 2 Nicotinamide adenine dinucleotide - reduced in the cytosol. histidinol dehydrogenase (EC 1.1.1.23), encoded by 655812.3.654_15.peg.
- L-Histidinol + Nicotinamide adenine dinucleotide <-> proton + L-Histidinal + Nicotinamide adenine dinucleotide - reduced in the cytosol. L-histidinol:NAD+ oxidoreductase, encoded by g.2789.peg.1010 or g.2789.peg.1010.
- Water + L-Histidinal + Nicotinamide adenine dinucleotide -> 2 proton + L-histidine + Nicotinamide adenine dinucleotide - reduced in the cytosol. L-histidinal:NAD+ oxidoreductase, encoded by g.2789.peg.1010 or g.2789.peg.1010.
- D-erythro-1-(Imidazol-4-yl)glycerol 3-phosphate -> Water + 3-(Imidazol-4-yl)-2-oxopropyl phosphate in the cytosol. imidazoleglycerol-phosphate dehydratase (EC 4.2.1.19), encoded by 655812.3.652_8.peg.
- Water + imidazole-4-acetaldehyde + Nicotinamide adenine dinucleotide -> 2 proton + imidazol-4-ylacetate + Nicotinamide adenine dinucleotide - reduced in the cytosol. Imidazole Acetaldeyde Dehydrogenase (EC 1.2.1.3), encoded by g.2789.peg.1628.

Genes: 655812.3.655_1.peg, 655812.3.656_2.peg, g.2789.peg.1479, g.2789.peg.1107, 655812.3.654_15.peg, g.2789.peg.1010, 655812.3.652_8.peg, g.2789.peg.1628, 655812.3.649_5_4.peg, 655812.3.651_6.peg